Organism: Saccharomyces cerevisiae S288C
Source: YMDB

## Reactions of these enzymes among the pathway's metabolites
1. PA(10:0/14:1(11Z)) + Hydrogen Ion + Cytidine triphosphate => Pyrophosphate + CDP-DG(10:0/14:1(11Z)); enzyme: Phosphatidate cytidylyltransferase (CDS1), Phosphatidate cytidylyltransferase, mitochondrial (TAM41)
2. CDP-DG(10:0/14:1(11Z)) + Glycerol 3-phosphate => PGP(16:0/16:0) + Hydrogen Ion + Cytidine monophosphate; enzyme: CDP-diacylglycerol--glycerol-3-phosphate 3-phosphatidyltransferase (PGS1)
3. PGP(16:0/16:0) + water => phosphate + PG(16:0/16:0); enzyme: Phosphatidylglycerophosphatase GEP4, mitochondrial (GEP4)
4. PG(16:0/16:0) + CDP-DG(15:1(9Z)/27:1(11Z)) => Cytidine monophosphate + Hydrogen Ion + CL(10:0/14:1(11Z)/15:1(9Z)/27:1(11Z)); enzyme: Cardiolipin synthase (CRD1)
5. CL(10:0/14:1(11Z)/15:1(9Z)/27:1(11Z)) => 1-MLCL(0:0/16:0/16:0/16:0); enzyme: Cld1p (N1P9W4)
6. 2-MLCL(16:0/16:0/16:0/0:0) => CL(10:0/14:1(11Z)/15:1(9Z)/27:1(11Z)); enzyme: Taz1p (N1NWI7)

## Proteins
Probable 1-acyl-sn-glycerol-3-phosphate acyltransferase (SLC1, YDL052C, P33333); Glycerol-3-phosphate O-acyltransferase 1 (GPT1, YBL011W, P32784); Glycerol-3-phosphate O-acyltransferase 2 (GPT2, YKR067W, P36148); Lysophospholipid acyltransferase (ALE1, YOR175C, Q08548); CDP-diacylglycerol--glycerol-3-phosphate 3-phosphatidyltransferase (PGS1, YCL004W, P25578); Phosphatidate cytidylyltransferase (CDS1, YBR029C, P38221); Cardiolipin synthase (CRD1, YDL142C, Q07560); Lipase 5 (TGL5, YOR081C, Q12043); Lipase 4 (TGL4, YKR089C, P36165); Phosphatidylglycerophosphatase GEP4, mitochondrial (GEP4, YHR100C, P38812); Taz1p (N1NWI7); Cld1p (N1P9W4); Mitochondrial distribution and morphology protein 35 (MDM35, YKL053C-A, O60200); Mitochondrial distribution and morphology protein 10 (MDM10, YAL010C, P18409); Maintenance of mitochondrial morphology protein 1 (MMM1, YLL006W, P41800); Mitochondrial distribution and morphology protein 34 (MDM34, YGL219C, P53083); Phosphatidate cytidylyltransferase, mitochondrial (TAM41, YGR046W, P53230); Protein UPS1, mitochondrial (UPS1, YLR193C, Q05776); Lysophosphatidic acid:oleoyl-CoA acyltransferase 1 (LOA1, YPR139C, Q06508); Mitochondrial distribution and morphology protein 12 (MDM12, YOL009C, Q92328)

## Metabolites
Coenzyme A; Glycerol 3-phosphate; Pyrophosphate; LPA(16:0/0:0); Cytidine triphosphate; Palmityl-CoA; Dihydroxyacetone phosphate; Cytidine monophosphate; NADPH; NADP; hexadec-2-enoyl-CoA; palmitoyl-CoA; hydron; water; phosphate; PA(16:0/16:1(9Z)); CL(10:0/14:1(11Z)/15:1(9Z)/27:1(11Z)); 1-MLCL(0:0/16:0/16:0/16:0); 2-MLCL(16:0/16:0/16:0/0:0); CDP-DG(10:0/14:1(11Z)); CDP-DG(15:1(9Z)/27:1(11Z)); PA(10:0/14:1(11Z)); PGP(16:0/16:0); PG(16:0/16:0); Glycerone phosphate

Pathway: Cardiolipin Biosynthesis CL(10:0/14:1(11Z)/15:1(9Z)/27:1(11Z)) (PW004321)